One subsystem of Path2Models BMID000000140209, a genome-scale metabolic model of Frankia sp. (strain EuI1c): 1 reaction and 7 genes.
The model assigns no subsystems; reactions are grouped by the KEGG pathway of their KEGG reaction, so a group may be only a fragment of its pathway. Arrows are two-way because the pipeline did not curate directions.

- 2 H2O + gamma-linolenate + an oxidized electron acceptor <-> AH2 + linoleate + dioxygen in the intracellular. Linoleoyl-CoA,hydrogen-donor:oxygen oxidoreductase (EC 1.14.19.-, 1.14.19.3), encoded by FraEuI1c_4045 or FraEuI1c_6642 or MetaCyc_GHN6_2662_MONOMER or MetaCyc_GHN6_4078_MONOMER or MetaCyc_GHN6_4557_MONOMER or MetaCyc_GHN6_6691_MONOMER or MetaCyc_GHN6_6860_MONOMER.

Genes: FraEuI1c_4045, FraEuI1c_6642, MetaCyc_GHN6_2662_MONOMER, MetaCyc_GHN6_4078_MONOMER, MetaCyc_GHN6_4557_MONOMER, MetaCyc_GHN6_6691_MONOMER, MetaCyc_GHN6_6860_MONOMER

Subsystem: Linoleic acid metabolism